One subsystem of EMBL GEMs Corynebacterium provencense SN15, a genome-scale metabolic model of Corynebacterium provencense SN15: 8 reactions and 7 genes.
The model file names no subsystems; reactions are grouped by the subsystem or pathway that their identifiers have in BiGG, VMH, KEGG or MetaCyc, so a group may be only a fragment of its pathway.

1. Glucose 6-phosphate dehydrogenase, EC 1.1.1.49
   D-Glucose 6-phosphate + Nicotinamide adenine dinucleotide phosphate <-> 6-phospho-D-glucono-1,5-lactone + H+ + Nicotinamide adenine dinucleotide phosphate - reduced  (cytosol)
   Genes: WP_066587776.1

2. 6-phosphogluconolactonase, EC 3.1.1.31
   6-phospho-D-glucono-1,5-lactone + H2O -> 6-Phospho-D-gluconate + H+  (cytosol)
   Genes: WP_078057487.1

3. Phosphogluconate dehydrogenase, EC 1.1.1.44
   6-Phospho-D-gluconate + Nicotinamide adenine dinucleotide phosphate -> CO2 + Nicotinamide adenine dinucleotide phosphate - reduced + D-Ribulose 5-phosphate  (cytosol)
   Genes: WP_066587571.1

4. Ribulose 5-phosphate 3-epimerase, EC 5.1.3.1
   D-Ribulose 5-phosphate <-> D-Xylulose 5-phosphate  (cytosol)
   Genes: WP_066588727.1

5. Transketolase, EC 2.2.1.1
   Alpha-D-Ribose 5-phosphate + D-Xylulose 5-phosphate <-> Glyceraldehyde 3-phosphate + Sedoheptulose 7-phosphate  (cytosol)
   Genes: WP_066587765.1

6. Transaldolase, EC 2.2.1.2
   Glyceraldehyde 3-phosphate + Sedoheptulose 7-phosphate <-> D-Erythrose 4-phosphate + D-Fructose 6-phosphate  (cytosol)
   Genes: WP_066587774.1

7. Transketolase, EC 2.2.1.1
   D-Erythrose 4-phosphate + D-Xylulose 5-phosphate <-> D-Fructose 6-phosphate + Glyceraldehyde 3-phosphate  (cytosol)
   Genes: WP_066587765.1

8. Ribose-5-phosphate isomerase, EC 5.3.1.6
   Alpha-D-Ribose 5-phosphate <-> D-Ribulose 5-phosphate  (cytosol)
   Genes: WP_066584754.1

Genes: WP_066587776.1, WP_066587571.1, WP_078057487.1, WP_066588727.1, WP_066584754.1, WP_066587774.1, WP_066587765.1

Subsystem: Pentose phosphate pathway